A KEGG organism pathway
Organism: Vreelandella sp. F11 (Prokaryotes > Bacteria > other Gammaproteobacteria > Vreelandella)
Genes are placed on KEGG's reference pathway by orthology. The organism may not use every step.
Only part of this genome's gene assignments is listed here.

## Reactions
- D-Glucarate <=> 5-Dehydro-4-deoxy-D-glucarate. D-Glucarate <=> 5-Dehydro-4-deoxy-D-glucarate + H2O (R02752, EC 4.2.1.40). Catalysed by glucarate dehydratase: ACFIOZ_05000.
- 5-Dehydro-4-deoxy-D-glucarate <=> 2,5-Dioxopentanoate. 5-Dehydro-4-deoxy-D-glucarate <=> 2,5-Dioxopentanoate + H2O + CO2 (R02279, EC 4.2.1.41). Catalysed by 5-dehydro-4-deoxyglucarate dehydratase: kdgD (ACFIOZ_04975).
- D-Glucarate <=> 2-Dehydro-3-deoxy-D-glucarate. D-Glucarate <=> 2-Dehydro-3-deoxy-D-glucarate + H2O (R08056, EC 4.2.1.40). Catalysed by glucarate dehydratase: ACFIOZ_05000.
- D-Galactaro-1,5-lactone <=> D-Galactaro-1,4-lactone (R10846, EC 5.4.1.4). Catalysed by D-galactarolactone isomerase: ACFIOZ_02155.
- 3-Dehydro-L-gulonate <=> (4R,5S)-4,5,6-Trihydroxy-2,3-dioxohexanoate. 3-Dehydro-L-gulonate + NAD+ <=> (4R,5S)-4,5,6-Trihydroxy-2,3-dioxohexanoate + NADH + H+ (R02637, EC 1.1.1.130). Catalysed by 3-dehydro-L-gulonate 2-dehydrogenase: yiaK (ACFIOZ_04970).
- 3-Dehydro-L-gulonate <=> (4R,5S)-4,5,6-Trihydroxy-2,3-dioxohexanoate. 3-Dehydro-L-gulonate + NADP+ <=> (4R,5S)-4,5,6-Trihydroxy-2,3-dioxohexanoate + NADPH + H+ (R02639, EC 1.1.1.130). Catalysed by 3-dehydro-L-gulonate 2-dehydrogenase: yiaK.
- D-Galactarate <=> 5-Dehydro-4-deoxy-D-glucarate. D-Galactarate <=> 5-Dehydro-4-deoxy-D-glucarate + H2O (R05608, EC 4.2.1.42). Catalysed by galactarate dehydratase: garD (ACFIOZ_04995).

Name of this pathway: Ascorbate and aldarate metabolism - Vreelandella sp. F11
KEGG pathway vre00053
Class: Metabolism > Carbohydrate metabolism
